One subsystem of bin.4.permissive (franciscozorrilla/metaGEM), a genome-scale metabolic model of an organism or community that the file does not name: 93 reactions and 4 genes.
The model file names no subsystems; reactions are grouped by the subsystem or pathway that their identifiers have in BiGG, VMH, KEGG or MetaCyc, so a group may be only a fragment of its pathway.

1. 2-acyl-glycerophospho-ethanolamine acyltransferase (n-C14:0)
   2-Acyl-sn-glycero-3-phosphoethanolamine (n-C14:0) + ATP + Tetradecanoate (n-C14:0) => AMP + Phosphatidylethanolamine (ditetradecanoyl, n-C14:0) + Diphosphate  (cytosol)
   Genes: NODE_151_length_4215_cov_2_614663

2. 2-acyl-glycerophospho-glycerol acyltransferase (n-C14:0)
   2-Acyl-sn-glycero-3-phosphoglycerol (n-C14:0) + ATP + Tetradecanoate (n-C14:0) => AMP + Phosphatidylglycerol (ditetradecanoyl, n-C14:0) + Diphosphate  (cytosol)
   Genes: NODE_151_length_4215_cov_2_614663

3. Acyl-(acyl carrier protein):phosphate acyltransferase (C12:0)
   Dodecanoyl-ACP (n-C12:0ACP) + H+ + Phosphate => Acyl carrier protein + Dodecanoly-phosphate (n-C12:0)  (cytosol)
   Genes: NODE_169_length_3973_cov_2_960439 or NODE_184_length_3802_cov_3_074993

4. Acylphosphatase (C12:0)
   Dodecanoly-phosphate (n-C12:0) + H2O => Dodecanoate (n-C12:0) + 2 H+ + Phosphate  (cytosol)

5. 2-acyl-glycerophospho-ethanolamine acyltransferase (n-C12:0)
   2-Acyl-sn-glycero-3-phosphoethanolamine (n-C12:0) + ATP + Dodecanoate (n-C12:0) => AMP + Phosphatidylethanolamine (didodecanoyl, n-C12:0) + Diphosphate  (cytosol)
   Genes: NODE_151_length_4215_cov_2_614663

6. 2-acyl-glycerophospho-glycerol acyltransferase (n-C12:0)
   2-Acyl-sn-glycero-3-phosphoglycerol (n-C12:0) + ATP + Dodecanoate (n-C12:0) => AMP + Phosphatidylglycerol (didodecanoyl, n-C12:0) + Diphosphate  (cytosol)
   Genes: NODE_151_length_4215_cov_2_614663

7. Acyl-(acyl carrier protein):phosphate acyltransferase (C14:0)
   H+ + Myristoyl-ACP (n-C14:0ACP) + Phosphate => Acyl carrier protein + Tetradecanoyl-phosphate (n-C14:0)  (cytosol)
   Genes: NODE_169_length_3973_cov_2_960439 or NODE_184_length_3802_cov_3_074993

8. Acyl-phosphate:glycerol-3-phosphate acyltransferase (C14:0)
   Glycerol 3-phosphate + Tetradecanoyl-phosphate (n-C14:0) => 1-tetradecanoyl-sn-glycerol 3-phosphate + H+ + Phosphate  (cytosol)

9. 1-tetradecanoyl-sn-glycerol 3-phosphate O-acyltransferase (n-C14:0), EC 2.3.1.51
   1-tetradecanoyl-sn-glycerol 3-phosphate + Myristoyl-ACP (n-C14:0ACP) => Acyl carrier protein + 1,2-ditetradecanoyl-sn-glycerol 3-phosphate  (cytosol)

10. Acyl-(acyl carrier protein):phosphate acyltransferase (C14:1)
   H+ + Phosphate + Cis-tetradec-7-enoyl-[acyl-carrier protein] (n-C14:1) => Acyl carrier protein + Tetradecanoyl-phosphate (n-C14:1)  (cytosol)
   Genes: NODE_169_length_3973_cov_2_960439 or NODE_184_length_3802_cov_3_074993

11. Acylphosphatase (C14:1)
   H2O + Tetradecanoyl-phosphate (n-C14:1) => 2 H+ + Phosphate + Tetradecenoate (n-C14:1)  (cytosol)

12. 2-acyl-glycerophospho-ethanolamine acyltransferase (n-C14:1)
   2-Acyl-sn-glycero-3-phosphoethanolamine (n-C14:1) + ATP + Tetradecenoate (n-C14:1) => AMP + Phosphatidylethanolamine (ditetradec-7-enoyl, n-C14:1) + Diphosphate  (cytosol)
   Genes: NODE_151_length_4215_cov_2_614663

13. 2-acyl-glycerophospho-glycerol acyltransferase (n-C14:1)
   2-Acyl-sn-glycero-3-phosphoglycerol (n-C14:1) + ATP + Tetradecenoate (n-C14:1) => AMP + Phosphatidylglycerol (ditetradec-7-enoyl, n-C14:1) + Diphosphate  (cytosol)
   Genes: NODE_151_length_4215_cov_2_614663

14. Acyl-(acyl carrier protein):phosphate acyltransferase (C16:0)
   H+ + Palmitoyl-ACP (n-C16:0ACP) + Phosphate => Acyl carrier protein + Hexadecanoyl-phosphate (n-C16:0)  (cytosol)
   Genes: NODE_169_length_3973_cov_2_960439 or NODE_184_length_3802_cov_3_074993

15. Acylphosphatase (C16:0)
   H2O + Hexadecanoyl-phosphate (n-C16:0) => 2 H+ + Hexadecanoate (n-C16:0) + Phosphate  (cytosol)

16. 2-acyl-glycerophospho-ethanolamine acyltransferase (n-C16:0), EC 2.3.1.40
   2-Acyl-sn-glycero-3-phosphoethanolamine (n-C16:0) + ATP + Hexadecanoate (n-C16:0) => AMP + Phosphatidylethanolamine (dihexadecanoyl, n-C16:0) + Diphosphate  (cytosol)
   Genes: NODE_151_length_4215_cov_2_614663

17. 2-acyl-glycerophospho-glycerol acyltransferase (n-C16:0)
   2-Acyl-sn-glycero-3-phosphoglycerol (n-C16:0) + ATP + Hexadecanoate (n-C16:0) => AMP + Phosphatidylglycerol (dihexadecanoyl, n-C16:0) + Diphosphate  (cytosol)
   Genes: NODE_151_length_4215_cov_2_614663

18. Acyl-(acyl carrier protein):phosphate acyltransferase (C16:1)
   H+ + Cis-hexadec-9-enoyl-[acyl-carrier protein] (n-C16:1) + Phosphate => Acyl carrier protein + Hexadecanoyl-phosphate (n-C16:1)  (cytosol)
   Genes: NODE_169_length_3973_cov_2_960439 or NODE_184_length_3802_cov_3_074993

19. Acylphosphatase (C16:1)
   H2O + Hexadecanoyl-phosphate (n-C16:1) => 2 H+ + Hexadecenoate (n-C16:1) + Phosphate  (cytosol)

20. 2-acyl-glycerophospho-ethanolamine acyltransferase (n-C16:1)
   2-Acyl-sn-glycero-3-phosphoethanolamine (n-C16:1) + ATP + Hexadecenoate (n-C16:1) => AMP + Phosphatidylethanolamine (dihexadec-9enoyl, n-C16:1) + Diphosphate  (cytosol)
   Genes: NODE_151_length_4215_cov_2_614663

21. 2-acyl-glycerophospho-glycerol acyltransferase (n-C16:1)
   2-Acyl-sn-glycero-3-phosphoglycerol (n-C16:1) + ATP + Hexadecenoate (n-C16:1) => AMP + Phosphatidylglycerol (dihexadec-9-enoyl, n-C16:1) + Diphosphate  (cytosol)
   Genes: NODE_151_length_4215_cov_2_614663

22. Acyl-(acyl carrier protein):phosphate acyltransferase (C18:0)
   H+ + Octadecanoyl-ACP (n-C18:0ACP) + Phosphate => Acyl carrier protein + Octadecanoyl-phosphate (n-C18:0)  (cytosol)
   Genes: NODE_169_length_3973_cov_2_960439 or NODE_184_length_3802_cov_3_074993

23. Acylphosphatase (C18:0)
   H2O + Octadecanoyl-phosphate (n-C18:0) => 2 H+ + Octadecanoate (n-C18:0) + Phosphate  (cytosol)

24. 2-acyl-glycerophospho-ethanolamine acyltransferase (n-C18:0), EC 2.3.1.40
   2-Acyl-sn-glycero-3-phosphoethanolamine (n-C18:0) + ATP + Octadecanoate (n-C18:0) => AMP + Phosphatidylethanolamine (dioctadecanoyl, n-C18:0) + Diphosphate  (cytosol)
   Genes: NODE_151_length_4215_cov_2_614663

25. 2-acyl-glycerophospho-glycerol acyltransferase (n-C18:0)
   2-Acyl-sn-glycero-3-phosphoglycerol (n-C18:0) + ATP + Octadecanoate (n-C18:0) => AMP + Phosphatidylglycerol (dioctadecanoyl, n-C18:0) + Diphosphate  (cytosol)
   Genes: NODE_151_length_4215_cov_2_614663

26. Acyl-(acyl carrier protein):phosphate acyltransferase (C18:1)
   H+ + Cis-octadec-11-enoyl-[acyl-carrier protein] (n-C18:1) + Phosphate => Acyl carrier protein + Octadecanoyl-phosphate (n-C18:1)  (cytosol)
   Genes: NODE_169_length_3973_cov_2_960439 or NODE_184_length_3802_cov_3_074993

27. Acylphosphatase (C18:1)
   H2O + Octadecanoyl-phosphate (n-C18:1) => 2 H+ + Octadecenoate (n-C18:1) + Phosphate  (cytosol)

28. 2-acyl-glycerophospho-ethanolamine acyltransferase (n-C18:1)
   2-Acyl-sn-glycero-3-phosphoethanolamine (n-C18:1) + ATP + Octadecenoate (n-C18:1) => AMP + Phosphatidylethanolamine (dioctadec-11-enoyl, n-C18:1) + Diphosphate  (cytosol)
   Genes: NODE_151_length_4215_cov_2_614663

29. 2-acyl-glycerophospho-glycerol acyltransferase (n-C18:1)
   2-Acyl-sn-glycero-3-phosphoglycerol (n-C18:1) + ATP + Octadecenoate (n-C18:1) => AMP + Phosphatidylglycerol (dioctadec-11-enoyl, n-C18:1) + Diphosphate  (cytosol)
   Genes: NODE_151_length_4215_cov_2_614663

30. Diacylglycerol kinase (n-C12:0)
   1,2-Diacyl-sn-glycerol (didodecanoyl, n-C12:0) + ATP => ADP + H+ + 1,2-didodecanoyl-sn-glycerol 3-phosphate  (cytosol)

31. CDP-diacylglycerol synthetase (n-C12:0), EC 2.7.7.41
   CTP + H+ + 1,2-didodecanoyl-sn-glycerol 3-phosphate => CDP-1,2-didodecanoylglycerol + Diphosphate  (cytosol)

32. Phosphatidylglycerol synthase (n-C12:0), EC 2.7.8.5
   CDP-1,2-didodecanoylglycerol + Glycerol 3-phosphate => CMP + H+ + Phosphatidylglycerophosphate (didodecanoyl, n-C12:0)  (cytosol)

33. Diacylglycerol kinase (n-C14:1)
   1,2-Diacyl-sn-glycerol (ditetradec-7-enoyl, n-C14:1) + ATP => ADP + H+ + 1,2-ditetradec-7-enoyl-sn-glycerol 3-phosphate  (cytosol)

34. Diacylglycerol kinase (n-C16:0), EC 2.7.1.107
   1,2-Diacyl-sn-glycerol (dihexadecanoyl, n-C16:0) + ATP => ADP + H+ + 1,2-dihexadecanoyl-sn-glycerol 3-phosphate  (cytosol)

35. CDP-diacylglycerol synthetase (n-C16:0), EC 2.7.7.41
   CTP + H+ + 1,2-dihexadecanoyl-sn-glycerol 3-phosphate => CDP-1,2-dihexadecanoylglycerol + Diphosphate  (cytosol)

36. Phosphatidylglycerol synthase (n-C16:0), EC 2.7.8.5
   CDP-1,2-dihexadecanoylglycerol + Glycerol 3-phosphate => CMP + H+ + Phosphatidylglycerophosphate (dihexadecanoyl, n-C16:0)  (cytosol)

37. Diacylglycerol kinase (n-C16:1)
   1,2-Diacyl-sn-glycerol (dihexadec-9-enoyl, n-C16:1) + ATP => ADP + H+ + 1,2-dihexadec-9-enoyl-sn-glycerol 3-phosphate  (cytosol)

38. CDP-diacylglycerol synthetase (n-C16:1), EC 2.7.7.41
   CTP + H+ + 1,2-dihexadec-9-enoyl-sn-glycerol 3-phosphate => CDP-1,2-dihexadec-9-enoylglycerol + Diphosphate  (cytosol)

39. Phosphatidylglycerol synthase (n-C16:1), EC 2.7.8.5
   CDP-1,2-dihexadec-9-enoylglycerol + Glycerol 3-phosphate => CMP + H+ + Phosphatidylglycerophosphate (dihexadec-9-enoyl, n-C16:1)  (cytosol)

40. Diacylglycerol kinase (n-C18:0)
   1,2-Diacyl-sn-glycerol (dioctadecanoyl, n-C18:0) + ATP => ADP + H+ + 1,2-dioctadecanoyl-sn-glycerol 3-phosphate  (cytosol)

41. CDP-diacylglycerol synthetase (n-C18:0), EC 2.7.7.41
   CTP + H+ + 1,2-dioctadecanoyl-sn-glycerol 3-phosphate => CDP-1,2-dioctadecanoylglycerol + Diphosphate  (cytosol)

42. Phosphatidylglycerol synthase (n-C18:0), EC 2.7.8.5
   CDP-1,2-dioctadecanoylglycerol + Glycerol 3-phosphate => CMP + H+ + Phosphatidylglycerophosphate (dioctadecanoyl, n-C18:0)  (cytosol)

43. Diacylglycerol kinase (n-C18:1)
   1,2-Diacyl-sn-glycerol (dioctadec-11-enoyl, n-C18:1) + ATP => ADP + H+ + 1,2-dioctadec-11-enoyl-sn-glycerol 3-phosphate  (cytosol)

44. CDP-diacylglycerol synthetase (n-C18:1), EC 2.7.7.41
   CTP + H+ + 1,2-dioctadec-11-enoyl-sn-glycerol 3-phosphate => CDP-1,2-dioctadec-11-enoylglycerol + Diphosphate  (cytosol)

45. Phosphatidylglycerol synthase (n-C18:1), EC 2.7.8.5
   CDP-1,2-dioctadec-11-enoylglycerol + Glycerol 3-phosphate => CMP + H+ + Phosphatidylglycerophosphate (dioctadec-11-enoyl, n-C18:1)  (cytosol)

46. Phosphatidylserine syntase (n-C18:1), EC 2.7.8.8
   CDP-1,2-dioctadec-11-enoylglycerol + L-Serine => CMP + H+ + Phosphatidylserine (dioctadec-11-enoyl, n-C18:1)  (cytosol)

47. Phosphatidylserine decarboxylase (n-C18:1), EC 4.1.1.65
   H+ + Phosphatidylserine (dioctadec-11-enoyl, n-C18:1) => CO2 + Phosphatidylethanolamine (dioctadec-11-enoyl, n-C18:1)  (cytosol)

48. Lysophospholipase L2 (2-acylglycerophosphotidate, n-C16:1)
   2-hexadec-9-enoyl-sn-glycerol 3-phosphate + H2O => Glycerol 3-phosphate + 2 H+ + Hexadecenoate (n-C16:1)  (cytosol)

49. Glycerol-3-phosphate acyltransferase (C16:1), EC 2.3.1.15
   Glycerol 3-phosphate + Cis-hexadec-9-enoyl-[acyl-carrier protein] (n-C16:1) => 1-hexadec-9-enoyl-sn-glycerol 3-phosphate + Acyl carrier protein  (cytosol)
   Genes: NODE_184_length_3802_cov_3_074993

50. 1-hexadec-7-enoyl-sn-glycerol 3-phosphate O-acyltransferase (n-C16:1), EC 2.3.1.51
   1-hexadec-9-enoyl-sn-glycerol 3-phosphate + Cis-hexadec-9-enoyl-[acyl-carrier protein] (n-C16:1) => Acyl carrier protein + 1,2-dihexadec-9-enoyl-sn-glycerol 3-phosphate  (cytosol)

51. Glycerol-3-phosphate acyltransferase (C18:1), EC 2.3.1.15
   Glycerol 3-phosphate + Cis-octadec-11-enoyl-[acyl-carrier protein] (n-C18:1) => 1-octadec-11-enoyl-sn-glycerol 3-phosphate + Acyl carrier protein  (cytosol)
   Genes: NODE_184_length_3802_cov_3_074993

52. 1-octadec-7-enoyl-sn-glycerol 3-phosphate O-acyltransferase (n-C18:1), EC 2.3.1.51
   1-octadec-11-enoyl-sn-glycerol 3-phosphate + Cis-octadec-11-enoyl-[acyl-carrier protein] (n-C18:1) => Acyl carrier protein + 1,2-dioctadec-11-enoyl-sn-glycerol 3-phosphate  (cytosol)

53. Glycerol-3-phosphate dehydrogenase (NAD), EC 1.1.1.94
   Glycerol 3-phosphate + NAD+ <=> Dihydroxyacetone phosphate + H+ + NADH  (cytosol)

54. Phosphatidate phosphatase (periplasmic, n-C14:1)
   H2O + 1,2-ditetradec-7-enoyl-sn-glycerol 3-phosphate => 1,2-Diacyl-sn-glycerol (ditetradec-7-enoyl, n-C14:1) + Phosphate  (periplasm)

55. Phosphatidylglycerol phosphate phosphatase (periplasm, n-C14:0), EC 3.1.3.27
   H2O + Phosphatidylglycerophosphate (didodecanoyl, n-C12:0) => Phosphatidylglycerol (didodecanoyl, n-C12:0) + Phosphate  (periplasm)

56. Cardiolipin synthase (periplasmic, n-C12:0)
   2 Phosphatidylglycerol (didodecanoyl, n-C12:0) <=> Cardiolipin (tetradodecanoyl, n-C12:0) + Glycerol  (periplasm)
   Genes: NODE_208_length_3447_cov_1_489387

57. Cardiolipin hydrolase (periplasm, n-C12:0)
   Cardiolipin (tetradodecanoyl, n-C12:0) + H2O => H+ + 1,2-didodecanoyl-sn-glycerol 3-phosphate + Phosphatidylglycerol (didodecanoyl, n-C12:0)  (periplasm)

58. Phosphatidate phosphatase (periplasmic, n-C12:0)
   H2O + 1,2-didodecanoyl-sn-glycerol 3-phosphate => 1,2-Diacyl-sn-glycerol (didodecanoyl, n-C12:0) + Phosphate  (periplasm)

59. Phospholipase A1 (phosphatidylglycerol, n-C12:0) (periplasm)
   H2O + Phosphatidylglycerol (didodecanoyl, n-C12:0) => 2-Acyl-sn-glycero-3-phosphoglycerol (n-C12:0) + Dodecanoate (n-C12:0) + H+  (periplasm)

60. Cardiolipin synthase (periplasmic, n-C16:0)
   2 Phosphatidylglycerol (dihexadecanoyl, n-C16:0) <=> Cardiolipin (tetrahexadecanoyl, n-C16:0) + Glycerol  (periplasm)
   Genes: NODE_208_length_3447_cov_1_489387

61. Cardiolipin hydrolase (periplasm, n-C16:0)
   Cardiolipin (tetrahexadecanoyl, n-C16:0) + H2O => H+ + 1,2-dihexadecanoyl-sn-glycerol 3-phosphate + Phosphatidylglycerol (dihexadecanoyl, n-C16:0)  (periplasm)

62. Phosphatidate phosphatase (periplasmic, n-C16:0), EC 3.1.3.4
   H2O + 1,2-dihexadecanoyl-sn-glycerol 3-phosphate => 1,2-Diacyl-sn-glycerol (dihexadecanoyl, n-C16:0) + Phosphate  (periplasm)

63. Phospholipase A1 (phosphatidylglycerol, n-C16:0) (periplasm)
   H2O + Phosphatidylglycerol (dihexadecanoyl, n-C16:0) => 2-Acyl-sn-glycero-3-phosphoglycerol (n-C16:0) + H+ + Hexadecanoate (n-C16:0)  (periplasm)

64. Cardiolipin synthase (periplasmic, n-C16:1)
   2 Phosphatidylglycerol (dihexadec-9-enoyl, n-C16:1) <=> Cardiolipin (tetrahexadec-9-enoyl, n-C16:1) + Glycerol  (periplasm)
   Genes: NODE_208_length_3447_cov_1_489387

65. Cardiolipin hydrolase (periplasm, n-C16:1)
   Cardiolipin (tetrahexadec-9-enoyl, n-C16:1) + H2O => H+ + 1,2-dihexadec-9-enoyl-sn-glycerol 3-phosphate + Phosphatidylglycerol (dihexadec-9-enoyl, n-C16:1)  (periplasm)

66. Phosphatidate phosphatase (periplasmic, n-C16:1)
   H2O + 1,2-dihexadec-9-enoyl-sn-glycerol 3-phosphate => 1,2-Diacyl-sn-glycerol (dihexadec-9-enoyl, n-C16:1) + Phosphate  (periplasm)

67. Phospholipase A1 (phosphatidate, n-C16:1) (periplasm)
   H2O + 1,2-dihexadec-9-enoyl-sn-glycerol 3-phosphate => 2-hexadec-9-enoyl-sn-glycerol 3-phosphate + Hexadecenoate (n-C16:1)  (periplasm)

68. Phospholipase A1 (phosphatidylglycerol, n-C16:1) (periplasm)
   H2O + Phosphatidylglycerol (dihexadec-9-enoyl, n-C16:1) => 2-Acyl-sn-glycero-3-phosphoglycerol (n-C16:1) + H+ + Hexadecenoate (n-C16:1)  (periplasm)

69. Cardiolipin synthase (periplasmic, n-C18:0)
   2 Phosphatidylglycerol (dioctadecanoyl, n-C18:0) <=> Cardiolipin (tetraoctadecanoyl, n-C18:0) + Glycerol  (periplasm)
   Genes: NODE_208_length_3447_cov_1_489387

70. Cardiolipin hydrolase (periplasm, n-C18:0)
   Cardiolipin (tetraoctadecanoyl, n-C18:0) + H2O => H+ + 1,2-dioctadecanoyl-sn-glycerol 3-phosphate + Phosphatidylglycerol (dioctadecanoyl, n-C18:0)  (periplasm)

71. Phosphatidate phosphatase (periplasmic, n-C18:0)
   H2O + 1,2-dioctadecanoyl-sn-glycerol 3-phosphate => 1,2-Diacyl-sn-glycerol (dioctadecanoyl, n-C18:0) + Phosphate  (periplasm)

72. Phospholipase A1 (phosphatidylglycerol, n-C18:0) (periplasm)
   H2O + Phosphatidylglycerol (dioctadecanoyl, n-C18:0) => 2-Acyl-sn-glycero-3-phosphoglycerol (n-C18:0) + H+ + Octadecanoate (n-C18:0)  (periplasm)

73. Cardiolipin synthase (periplasmic, n-C18:1)
   2 Phosphatidylglycerol (dioctadec-11-enoyl, n-C18:1) <=> Cardiolipin (tetraoctadec-11-enoyl, n-C18:1) + Glycerol  (periplasm)
   Genes: NODE_208_length_3447_cov_1_489387

74. Cardiolipin hydrolase (periplasm, n-C18:1)
   Cardiolipin (tetraoctadec-11-enoyl, n-C18:1) + H2O => H+ + 1,2-dioctadec-11-enoyl-sn-glycerol 3-phosphate + Phosphatidylglycerol (dioctadec-11-enoyl, n-C18:1)  (periplasm)

75. Phosphatidate phosphatase (periplasmic, n-C18:1)
   H2O + 1,2-dioctadec-11-enoyl-sn-glycerol 3-phosphate => 1,2-Diacyl-sn-glycerol (dioctadec-11-enoyl, n-C18:1) + Phosphate  (periplasm)

76. Phospholipase A2 (phosphatidate, n-C18:1) (periplasm)
   H2O + 1,2-dioctadec-11-enoyl-sn-glycerol 3-phosphate => 1-octadec-11-enoyl-sn-glycerol 3-phosphate + H+ + Octadecenoate (n-C18:1)  (periplasm)

77. Lysophospholipase L1 (2-acylglycerophosphotidate, n-C18:1) (periplasm)
   1-octadec-11-enoyl-sn-glycerol 3-phosphate + H2O => Glycerol 3-phosphate + H+ + Octadecenoate (n-C18:1)  (periplasm)

78. Phospholipase A1 (phosphatidylglycerol, n-C18:1) (periplasm)
   H2O + Phosphatidylglycerol (dioctadec-11-enoyl, n-C18:1) => 2-Acyl-sn-glycero-3-phosphoglycerol (n-C18:1) + H+ + Octadecenoate (n-C18:1)  (periplasm)

79. Phosphatidylglycerol phosphate phosphatase (periplasm, n-C16:0), EC 3.1.3.27
   H2O + Phosphatidylglycerophosphate (dihexadecanoyl, n-C16:0) => Phosphatidylglycerol (dihexadecanoyl, n-C16:0) + Phosphate  (periplasm)

80. Phosphatidylglycerol phosphate phosphatase (periplasm, n-C16:1), EC 3.1.3.27
   H2O + Phosphatidylglycerophosphate (dihexadec-9-enoyl, n-C16:1) => Phosphatidylglycerol (dihexadec-9-enoyl, n-C16:1) + Phosphate  (periplasm)

81. Phosphatidylglycerol phosphate phosphatase (periplasm, n-C18:0), EC 3.1.3.27
   H2O + Phosphatidylglycerophosphate (dioctadecanoyl, n-C18:0) => Phosphatidylglycerol (dioctadecanoyl, n-C18:0) + Phosphate  (periplasm)

82. Phosphatidylglycerol phosphate phosphatase (periplasm, n-C18:1), EC 3.1.3.27
   H2O + Phosphatidylglycerophosphate (dioctadec-11-enoyl, n-C18:1) => Phosphatidylglycerol (dioctadec-11-enoyl, n-C18:1) + Phosphate  (periplasm)

83. Phospholipase A1 (phosphatidylethanolamine, n-C12:0) (periplasm)
   H2O + Phosphatidylethanolamine (didodecanoyl, n-C12:0) => 2-Acyl-sn-glycero-3-phosphoethanolamine (n-C12:0) + Dodecanoate (n-C12:0) + H+  (periplasm)

84. Phospholipase A1 (phosphatidylethanolamine, n-C14:0) (periplasm)
   H2O + Phosphatidylethanolamine (ditetradecanoyl, n-C14:0) => 2-Acyl-sn-glycero-3-phosphoethanolamine (n-C14:0) + H+ + Tetradecanoate (n-C14:0)  (periplasm)

85. Phospholipase A1 (phosphatidylethanolamine, n-C14:1) (periplasm)
   H2O + Phosphatidylethanolamine (ditetradec-7-enoyl, n-C14:1) => 2-Acyl-sn-glycero-3-phosphoethanolamine (n-C14:1) + H+ + Tetradecenoate (n-C14:1)  (periplasm)

86. Phospholipase A1 (phosphatidylethanolamine, n-C16:0) (periplasm), EC 3.1.1.32
   H2O + Phosphatidylethanolamine (dihexadecanoyl, n-C16:0) => 2-Acyl-sn-glycero-3-phosphoethanolamine (n-C16:0) + H+ + Hexadecanoate (n-C16:0)  (periplasm)

87. Phospholipase A1 (phosphatidylethanolamine, n-C16:1) (periplasm)
   H2O + Phosphatidylethanolamine (dihexadec-9enoyl, n-C16:1) => 2-Acyl-sn-glycero-3-phosphoethanolamine (n-C16:1) + H+ + Hexadecenoate (n-C16:1)  (periplasm)

88. Phospholipase A1 (phosphatidylethanolamine, n-C18:0) (periplasm), EC 3.1.1.32
   H2O + Phosphatidylethanolamine (dioctadecanoyl, n-C18:0) => 2-Acyl-sn-glycero-3-phosphoethanolamine (n-C18:0) + H+ + Octadecanoate (n-C18:0)  (periplasm)

89. Phospholipase A1 (phosphatidylethanolamine, n-C18:1) (periplasm)
   H2O + Phosphatidylethanolamine (dioctadec-11-enoyl, n-C18:1) => 2-Acyl-sn-glycero-3-phosphoethanolamine (n-C18:1) + H+ + Octadecenoate (n-C18:1)  (periplasm)

90. Phospholipase A1 (phosphatidylglycerol, n-C14:0) (periplasm)
   H2O + Phosphatidylglycerol (ditetradecanoyl, n-C14:0) => 2-Acyl-sn-glycero-3-phosphoglycerol (n-C14:0) + H+ + Tetradecanoate (n-C14:0)  (periplasm)

91. Phospholipase A1 (phosphatidylglycerol, n-C14:1) (periplasm)
   H2O + Phosphatidylglycerol (ditetradec-7-enoyl, n-C14:1) => 2-Acyl-sn-glycero-3-phosphoglycerol (n-C14:1) + H+ + Tetradecenoate (n-C14:1)  (periplasm)

92. Phospholipase A2 (phosphatidate, n-C14:0) (periplasm), EC 3.1.1.4
   H2O + 1,2-ditetradecanoyl-sn-glycerol 3-phosphate => 1-tetradecanoyl-sn-glycerol 3-phosphate + H+ + Tetradecanoate (n-C14:0)  (periplasm)

93. Lysophospholipase L1 (2-acylglycerophosphotidate, n-C14:0) (periplasm), EC 3.1.1.5
   1-tetradecanoyl-sn-glycerol 3-phosphate + H2O => Glycerol 3-phosphate + H+ + Tetradecanoate (n-C14:0)  (periplasm)

Genes: NODE_151_length_4215_cov_2_614663, NODE_169_length_3973_cov_2_960439, NODE_184_length_3802_cov_3_074993, NODE_208_length_3447_cov_1_489387

Subsystem: Glycerophospholipid metabolism